One subsystem of Gut microbiome atlas model msp_1327, a genome-scale metabolic model of Peptostreptococcus stomatis (metagenomic species pangenome msp_1327): 8 reactions.
The model file names no subsystems; reactions are grouped by the subsystem or pathway that their identifiers have in BiGG, VMH, KEGG or MetaCyc, so a group may be only a fragment of its pathway.

1. L-Glutamate:NADP+ oxidoreductase (transaminating), EC 1.4.1.13
   NADPH + 2-Oxoglutarate + L-Glutamine + H+ => NADP + 2 L-Glutamate  (cytosol)

2. L-Aspartate:2-oxoglutarate aminotransferase, EC 2.6.1.1
   2-Oxoglutarate + L-Aspartate <=> L-Glutamate + Oxaloacetate  (cytosol)

3. L-Glutamate:NADP+ oxidoreductase (deaminating), EC 1.4.1.3, 1.4.1.4
   NADPH + NH3 + 2-Oxoglutarate + H+ => H2O + NADP + L-Glutamate  (cytosol)

4. L-Glutamine amidohydrolase, EC 3.5.1.2, 3.5.1.38, 6.3.5.5
   H2O + L-Glutamine => NH3 + L-Glutamate  (cytosol)

5. L-Aspartic acid:oxygen oxidoreductase (deaminating), EC 1.4.3.2, 1.4.3.16
   H2O + O2 + L-Aspartate => NH3 + H2O2 + Oxaloacetate  (cytosol)

6. L-Aspartate:ammonia ligase (AMP-forming), EC 6.3.1.1
   ATP + NH3 + L-Aspartate => PPi + AMP + L-Asparagine  (cytosol)

7. L-aspartate:L-glutamine amido-ligase (AMP-forming), EC 6.3.5.4
   H2O + ATP + L-Aspartate + L-Glutamine => PPi + AMP + L-Glutamate + L-Asparagine  (cytosol)

8. L-Glutamine:D-fructose-6-phosphate aminotransferase (hexose, EC 2.6.1.16
   L-Glutamine + D-fructose-6-phosphate => L-Glutamate + D-Glucosamine phosphate  (cytosol)

Subsystem: Alanine, aspartate and glutamate metabolism